2-methylcitrate cycle II in an organism or community that the file does not name
Subsystem of output_orthofinder_from_IAI1 (PaulineGHG/aucomana), a genome-scale metabolic model of an organism or community that the file does not name. It holds 4 reactions and 4 genes.

1. bifunctional aconitate hydratase 2 and 2-methylisocitrate dehydratase
   (2R,3S)-2-methylisocitrate <=> cis-2-methylaconitate + H2O  (cytosol)
   Genes: c0147

2. 2-methylisocitrate lyase
   (2R,3S)-2-methylisocitrate <=> succinate + pyruvate  (cytosol)
   Genes: c0451

3. propionyl-CoA synthetase
   CoA + propanoate + ATP => propanoyl-CoA + diphosphate + AMP  (cytosol)
   Genes: c0454

4. 2-methylcitrate synthase
   propanoyl-CoA + H2O + oxaloacetate <=> (2S,3S)-2-methylcitrate + CoA + H+  (cytosol)
   Genes: c0452